Metabolic pathways - Bacillus spizizenii TU-B-10 (part 5 of 8)
KEGG pathway bst01100
Organism: Bacillus spizizenii TU-B-10 (Prokaryotes > Bacteria > Bacilli > Bacillus)
Projected from a reference pathway through KEGG orthologs, so not all of it need apply to this organism.

## Coenzyme M biosynthesis (module M00358, partly present)
2. (2R)-O-Phospho-3-sulfolactate <=> (2R)-3-Sulfolactate. (2R)-O-Phospho-3-sulfolactate + H2O <=> (2R)-3-Sulfolactate + Orthophosphate (R05789, EC 3.1.3.71). Catalysed by 2-phosphosulfolactate phosphatase: yitC (GYO_1400).
3. (2R)-3-Sulfolactate <=> 3-Sulfopyruvate. (2R)-3-Sulfolactate + NAD+ <=> 3-Sulfopyruvate + NADH + H+ (R07136, EC 1.1.1.37). Catalysed by malate dehydrogenase: mdh.
4. 3-Sulfopyruvate <=> Sulfoacetaldehyde. Reaction R05774. No gene is listed for this step.
5. Sulfoacetaldehyde <=> Coenzyme M. Reaction R09153. No gene is listed for this step.

## C1-unit interconversion, prokaryotes (module M00140, partly present)
1. Tetrahydrofolate <=> 5,10-Methylenetetrahydrofolate. 5,10-Methylenetetrahydrofolate + Glycine + H2O <=> Tetrahydrofolate + L-Serine (R00945, EC 2.1.2.1). Catalysed by glycine hydroxymethyltransferase: GYO_4065.
2. 5,10-Methylenetetrahydrofolate <=> 5,10-Methenyltetrahydrofolate. 5,10-Methylenetetrahydrofolate + NADP+ <=> 5,10-Methenyltetrahydrofolate + NADPH (R01220, EC 1.5.1.5). Catalysed by methylenetetrahydrofolate dehydrogenase (NADP+) / methenyltetrahydrofolate cyclohydrolase: GYO_2691.
3. 5,10-Methenyltetrahydrofolate <=> 10-Formyltetrahydrofolate. 5,10-Methenyltetrahydrofolate + H2O <=> 10-Formyltetrahydrofolate + H+ (R01655, EC 3.5.4.9). Catalysed by methylenetetrahydrofolate dehydrogenase (NADP+) / methenyltetrahydrofolate cyclohydrolase: GYO_2691.
4. 10-Formyltetrahydrofolate <=> Tetrahydrofolate. Reaction R00943. No gene is listed for this step.

## Isoleucine biosynthesis, pyruvate => 2-oxobutanoate (module M00535, partly present)
1. Pyruvate <=> (R)-2-Methylmalate. Reaction R07399. No gene is listed for this step.
2. (R)-2-Methylmalate <=> 2-Methylmaleate. (R)-2-Methylmalate <=> 2-Methylmaleate + H2O (R03896, EC 4.2.1.35). Catalysed by 3-isopropylmalate/(R)-2-methylmalate dehydratase large subunit: leuC; 3-isopropylmalate/(R)-2-methylmalate dehydratase small subunit: leuD.
3. 2-Methylmaleate <=> D-erythro-3-Methylmalate. 2-Methylmaleate + H2O <=> D-erythro-3-Methylmalate (R03898, EC 4.2.1.35). Catalysed by 3-isopropylmalate/(R)-2-methylmalate dehydratase large subunit: leuC; 3-isopropylmalate/(R)-2-methylmalate dehydratase small subunit: leuD.
4. D-erythro-3-Methylmalate <=> 2-Oxobutanoate. 2-Oxobutanoate + CO2 + NADH + H+ <=> D-erythro-3-Methylmalate + NAD+ (R00994, EC 1.1.1.85). Catalysed by 3-isopropylmalate dehydrogenase: leuB.

## Acylglycerol degradation (module M00098, partly present)
1. Triacylglycerol <=> 1,2-Diacyl-sn-glycerol. Triacylglycerol + H2O <=> 1,2-Diacyl-sn-glycerol + Fatty acid (R02250, EC 3.1.1.3). Catalysed by triacylglycerol lipase: GYO_0471, GYO_1105.
2. 1,2-Diacyl-sn-glycerol <=> 1-Acylglycerol. 1,2-Diacyl-sn-glycerol + H2O <=> 1-Acylglycerol + Fatty acid (R02687, EC 3.1.1.3). Catalysed by triacylglycerol lipase: GYO_0471, GYO_1105.
3. 1-Acylglycerol <=> Glycerol. Reaction R01351. No gene is listed for this step.

## Glycogen degradation, glycogen => glucose-6P (module M00855, partly present)
1. Starch <=> D-Glucose 1-phosphate. Starch + Orthophosphate <=> Amylose + D-Glucose 1-phosphate (R02111, EC 2.4.1.1). Catalysed by glycogen phosphorylase: glgP (GYO_3349); pullulanase: pulA (GYO_3241).
2. D-Glucose 1-phosphate <=> D-Glucose 6-phosphate (R08639, EC 5.4.2.2). Catalysed by phosphoglucomutase: GYO_1219.

## dTDP-L-Rha biosynthesis, Glc-1P => dTDP-L-Rha (module M00793, partly present)
1. D-Glucose 1-phosphate <=> dTDP-glucose. dTTP + D-Glucose 1-phosphate <=> Diphosphate + dTDP-glucose (R02328, EC 2.7.7.24). Catalysed by glucose-1-phosphate thymidylyltransferase: spsI (GYO_4171).
2. dTDP-glucose <=> dTDP-4-oxo-6-deoxy-D-glucose. dTDP-glucose <=> dTDP-4-oxo-6-deoxy-D-glucose + H2O (R06513, EC 4.2.1.46). Catalysed by dTDP-glucose 4,6-dehydratase: spsJ (GYO_4170).
3. dTDP-4-oxo-6-deoxy-D-glucose <=> dTDP-4-dehydro-beta-L-rhamnose. Reaction R06514. No gene is listed for this step.
4. dTDP-4-dehydro-beta-L-rhamnose <=> dTDP-L-rhamnose. Reaction R02777. No gene is listed for this step.

## CDP-Abe biosynthesis, Glc-1P => CDP-Abe (module M01030, partly present)
1. D-Glucose 1-phosphate <=> CDP-glucose. CTP + D-Glucose 1-phosphate <=> Diphosphate + CDP-glucose (R00956, EC 2.7.7.33). Catalysed by glucose-1-phosphate cytidylyltransferase: yfnH (GYO_0989).
2. CDP-glucose <=> CDP-4-dehydro-6-deoxy-D-glucose. CDP-glucose <=> CDP-4-dehydro-6-deoxy-D-glucose + H2O (R02426, EC 4.2.1.45). Catalysed by CDP-glucose 4,6-dehydratase: yfnG (GYO_0990).
3. CDP-4-dehydro-6-deoxy-D-glucose <=> CDP-4-dehydro-3,6-dideoxy-D-glucose. Reaction R03391 or R03392. No gene is listed for this step.
4. CDP-4-dehydro-3,6-dideoxy-D-glucose <=> CDP-abequose. Reaction R08711. No gene is listed for this step.

## Further reactions
* Propenoyl-CoA <=> Propanoyl-CoA. Propanoyl-CoA + NADP+ <=> Propenoyl-CoA + NADPH + H+ (R00919, EC 1.3.1.-). Catalysed by acrylyl-CoA reductase (NADPH): GYO_1333.
* Propanoyl-CoA <=> (S)-Methylmalonyl-CoA. ATP + Propanoyl-CoA + HCO3- <=> ADP + Orthophosphate + (S)-Methylmalonyl-CoA (R01859, EC 6.4.1.3). Catalysed by propionyl-CoA carboxylase beta subunit: GYO_2637.
* (S)-Methylmalonyl-CoA <=> (R)-Methylmalonyl-CoA. (R)-Methylmalonyl-CoA <=> (S)-Methylmalonyl-CoA (R02765, EC 5.1.99.1). Catalysed by methylmalonyl-CoA/ethylmalonyl-CoA epimerase: mce (GYO_2638).
* Catechol <=> 2-Hydroxymuconate semialdehyde. Catechol + Oxygen <=> 2-Hydroxymuconate semialdehyde (R00816, EC 1.13.11.2). Catalysed by catechol 2,3-dioxygenase: GYO_1092.
* 2-Hydroxymuconate <=> gamma-Oxalocrotonate (R03966, EC 5.3.2.6). Catalysed by 4-oxalocrotonate tautomerase: GYO_4139.
* 4-Methylcatechol <=> 2-Hydroxy-5-methyl-cis,cis-muconic semialdehyde. 4-Methylcatechol + Oxygen <=> 2-Hydroxy-5-methyl-cis,cis-muconic semialdehyde (R05295, EC 1.13.11.2). Catalysed by catechol 2,3-dioxygenase: GYO_1092.
* 2-Hydroxy-5-methyl-cis,cis-muconate <=> 2-Oxo-5-methyl-cis-muconate (R05389, EC 5.3.2.6). Catalysed by 4-oxalocrotonate tautomerase: GYO_4139.
* 3-Oxo-OPC8-CoA <=> OPC6-CoA. OPC6-CoA + Acetyl-CoA <=> CoA + 3-Oxo-OPC8-CoA (R07891, EC 2.3.1.16). Catalysed by acetyl-CoA acyltransferase: GYO_3585.
* 3-Oxo-OPC6-CoA <=> OPC4-CoA. OPC4-CoA + Acetyl-CoA <=> CoA + 3-Oxo-OPC6-CoA (R07895, EC 2.3.1.16). Catalysed by acetyl-CoA acyltransferase: GYO_3585.
* 3-Oxo-OPC4-CoA <=> (+)-7-Isojasmonic acid CoA. (+)-7-Isojasmonic acid CoA + Acetyl-CoA <=> CoA + 3-Oxo-OPC4-CoA (R07899, EC 2.3.1.16). Catalysed by acetyl-CoA acyltransferase: GYO_3585.
* Pyruvate <=> Oxaloacetate. ATP + Pyruvate + HCO3- <=> ADP + Orthophosphate + Oxaloacetate (R00344, EC 6.4.1.1). Catalysed by pyruvate carboxylase: pyc (GYO_1828).
* (2S)-Ethylmalonyl-CoA <=> (2R)-Ethylmalonyl-CoA (R09979, EC 5.1.99.1). Catalysed by methylmalonyl-CoA/ethylmalonyl-CoA epimerase: mce.
* 2-Oxoglutarate <=> L-Glutamate. L-Glutamate + NADP+ + H2O <=> 2-Oxoglutarate + Ammonia + NADPH + H+ (R00248, EC 1.4.1.13). Catalysed by glutamate synthase (NADPH) large chain: gltA (GYO_2216); glutamate synthase (NADPH) small chain: gltB (GYO_2215).
* D-Erythrose 4-phosphate + Glycerone phosphate <=> Sedoheptulose 1,7-bisphosphate. Sedoheptulose 1,7-bisphosphate <=> Glycerone phosphate + D-Erythrose 4-phosphate (R01829, EC 4.1.2.13). Catalysed by fructose-bisphosphate aldolase, class II: fba.
* Geranylgeranyl diphosphate <=> Prephytoene diphosphate. 2 Geranylgeranyl diphosphate <=> Diphosphate + Prephytoene diphosphate (R02065, EC 2.5.1.32). Catalysed by 15-cis-phytoene synthase: GYO_1387.
* Prephytoene diphosphate <=> 15-cis-Phytoene. Prephytoene diphosphate <=> Diphosphate + 15-cis-Phytoene (R04218, EC 2.5.1.32). Catalysed by 15-cis-phytoene synthase: GYO_1387.
* trans-Anhydromevalonate 5-phosphate <=> Isopentenyl phosphate. trans-Anhydromevalonate 5-phosphate <=> Isopentenyl phosphate + CO2 (R12895, EC 4.1.1.126). Catalysed by flavin prenyltransferase: GYO_0578.
* CTP + D-Ribitol 5-phosphate <=> CDP-ribitol. CTP + D-Ribitol 5-phosphate <=> Diphosphate + CDP-ribitol (R02921, EC 2.7.7.40). Catalysed by D-ribitol-5-phosphate cytidylyltransferase: tarI (GYO_3933).
* 5-Aminopentanoate <=> 5-Oxopentanoate. 5-Aminopentanoate + 2-Oxoglutarate <=> 5-Oxopentanoate + L-Glutamate (R02274, EC 2.6.1.48). Catalysed by 4-aminobutyrate aminotransferase / (S)-3-amino-2-methylpropionate transaminase / 5-aminovalerate transaminase: gabT.
* 5-Oxopentanoate <=> Glutarate. 5-Oxopentanoate + NAD+ + H2O <=> Glutarate + NADH + H+ (R02401, EC 1.2.1.20). Catalysed by succinate-semialdehyde dehydrogenase / glutarate-semialdehyde dehydrogenase: GYO_0607.
* L-Lysine <=> D-Lysine (R00460, EC 5.1.1.10). Catalysed by amino-acid racemase: GYO_3777.
* Hydroxypyruvate <=> D-Glycerate. D-Glycerate + NAD+ <=> Hydroxypyruvate + NADH + H+ (R01388, EC 1.1.1.81). Catalysed by glyoxylate/hydroxypyruvate/2-ketogluconate reductase: GYO_3802.
* D-Glycerate <=> 2-Phospho-D-glycerate. D-Glycerate + ATP <=> 2-Phospho-D-glycerate + ADP (R08572, EC 2.7.1.165). Catalysed by glycerate 2-kinase: GYO_4407.
* Glycolate + Oxygen <=> Glyoxylate + Hydrogen peroxide (R00475, EC 1.1.3.15). Catalysed by glycolate dehydrogenase FAD-linked subunit: glcD (GYO_3115); glycolate dehydrogenase iron-sulfur subunit: GYO_3116.
* Hydroxypyruvate <=> D-Glycerate. D-Glycerate + NADP+ <=> Hydroxypyruvate + NADPH + H+ (R01392, EC 1.1.1.79, 1.1.1.81). Catalysed by glyoxylate/hydroxypyruvate/2-ketogluconate reductase: GYO_3802.
* Uridine <=> alpha-D-Ribose 1-phosphate. Uridine + Orthophosphate <=> Uracil + alpha-D-Ribose 1-phosphate (R01876, EC 2.4.2.2). Catalysed by pyrimidine-nucleoside phosphorylase: GYO_4347.
* 4-Hydroxy-3-polyprenylbenzoate <=> 2-Polyprenylphenol. 2-Polyprenylphenol + CO2 <=> 4-Hydroxy-3-polyprenylbenzoate (R04985, EC 4.1.1.98). Catalysed by flavin prenyltransferase: GYO_0578.
* 2-Methoxy-6-all-trans-polyprenyl-1,4-benzoquinol <=> 5-Methoxy-2-methyl-3-(all-trans-polyprenyl)benzene-1,4-diol. S-Adenosyl-L-methionine + 2-Methoxy-6-all-trans-polyprenyl-1,4-benzoquinol <=> S-Adenosyl-L-homocysteine + 5-Methoxy-2-methyl-3-(all-trans-polyprenyl)benzene-1,4-diol (R09737, EC 2.1.1.201). Catalysed by demethylmenaquinone methyltransferase / 2-methoxy-6-polyprenyl-1,4-benzoquinol methylase: menG.
* UDP-glucose <=> UDP-glucuronate. UDP-glucose + H2O + 2 NAD+ <=> UDP-glucuronate + 2 NADH + 2 H+ (R00286, EC 1.1.1.22). Catalysed by UDPglucose 6-dehydrogenase: GYO_3341, GYO_3910, GYO_3984.
* Xylitol <=> D-Xylulose. Xylitol + NAD+ <=> D-Xylulose + NADH + H+ (R01896, EC 1.1.1.14). Catalysed by L-iditol 2-dehydrogenase: GYO_0871.
* D-Xylulose <=> D-Xylulose 5-phosphate. ATP + D-Xylulose <=> ADP + D-Xylulose 5-phosphate (R01639, EC 2.7.1.17). Catalysed by xylulokinase: xylB (GYO_2115).
* Cob(II)yrinate a,c diamide <=> Adenosyl cobyrinate a,c diamide. 2 ATP + 2 Cob(II)yrinate a,c diamide + [Reduced NADPH---hemoprotein reductase] <=> 2 Triphosphate + 2 Adenosyl cobyrinate a,c diamide + [Oxidized NADPH---hemoprotein reductase] (R12184, EC 2.5.1.17). Catalysed by cob(I)alamin adenosyltransferase: GYO_3622.
* (3S)-3-Hydroxyadipyl-CoA <=> 3-Oxoadipyl-CoA. (3S)-3-Hydroxyadipyl-CoA + NAD+ <=> 3-Oxoadipyl-CoA + NADH + H+ (R06941, EC 1.1.1.157). Catalysed by 3-hydroxybutyryl-CoA dehydrogenase: mmgB (GYO_2661).
* 3-Oxoadipyl-CoA <=> Succinyl-CoA. Succinyl-CoA + Acetyl-CoA <=> CoA + 3-Oxoadipyl-CoA (R00829, EC 2.3.1.16). Catalysed by acetyl-CoA acyltransferase: GYO_3585.
* D-Fructose 6-phosphate <=> D-Mannose 6-phosphate. D-Mannose 6-phosphate <=> D-Fructose 6-phosphate (R00772, EC 5.3.1.8). Catalysed by mannose-6-phosphate isomerase: GYO_0845, GYO_1505, GYO_3938.
* Oxaloacetate <=> L-Aspartate. L-Aspartate + 2-Oxoglutarate <=> Oxaloacetate + L-Glutamate (R00355, EC 2.6.1.1). Catalysed by aspartate aminotransferase: aspB; aspartate aminotransferase: GYO_1248.
* N-Acetyl-L-citrulline <=> L-Citrulline. N-Acetyl-L-citrulline + H2O <=> Acetate + L-Citrulline (R09107, EC 3.5.1.16). Catalysed by acetylornithine deacetylase: GYO_2379.
* Anthraniloyl-CoA <=> 2-Methylquinolin-4-ol. Anthraniloyl-CoA + 2 Malonyl-CoA <=> 2-Methylquinolin-4-ol + 3 CO2 + 3 CoA (R12049, EC 2.3.1.-). Catalysed by acyl carrier protein: acpP (GYO_1942).
* Indoleglycerol phosphate <=> Indole. Indoleglycerol phosphate <=> Indole + D-Glyceraldehyde 3-phosphate (R02340, EC 4.2.1.20). Catalysed by tryptophan synthase alpha chain: trpA; tryptophan synthase beta chain: trpB.
* Acetate <=> Acetyl-CoA. ATP + Acetate + CoA <=> AMP + Diphosphate + Acetyl-CoA (R00235, EC 6.2.1.1). Catalysed by acetyl-CoA synthetase: GYO_3202, GYO_3216.
* 2-Oxo-3-hydroxy-4-phosphobutanoate <=> O-Phospho-4-hydroxy-L-threonine. O-Phospho-4-hydroxy-L-threonine + 2-Oxoglutarate <=> 2-Oxo-3-hydroxy-4-phosphobutanoate + L-Glutamate (R05085, EC 2.6.1.52). Catalysed by phosphoserine aminotransferase: serC.
* L-4-Hydroxyphenylglycine + L-Arginine + L-Serine <=> Nocardicin G. 5 ATP + 3 L-4-Hydroxyphenylglycine + L-Arginine + L-Serine + H2O <=> 5 AMP + 5 Diphosphate + Nocardicin G + L-4-Hydroxyphenylglycyl-L-arginine (R10880). Catalysed by MbtH protein: GYO_3486.
* Thiamin monophosphate <=> Thiamine. Thiamin monophosphate + H2O <=> Thiamine + Orthophosphate (R02135, EC 3.1.3.1, 3.1.3.100). Catalysed by alkaline phosphatase: phoB, GYO_1229; ribosome biogenesis GTPase / thiamine phosphate phosphatase: rsgA (GYO_1929).
* Thiamine <=> Thiamin diphosphate. ATP + Thiamine <=> AMP + Thiamin diphosphate (R00619, EC 2.7.6.2). Catalysed by thiamine pyrophosphokinase: GYO_1931.
* 2-trans,6-trans-Farnesal <=> Farnesoic acid. 2-trans,6-trans-Farnesal + NAD+ + H2O <=> Farnesoic acid + NADH + H+ (R08146, EC 1.2.1.3). Catalysed by aldehyde dehydrogenase (NAD+): GYO_2333, GYO_4287, GYO_4393.
* L-Threonine <=> 2-Oxobutanoate. L-Threonine <=> 2-Oxobutanoate + Ammonia (R00996, EC 4.3.1.19). Catalysed by threonine dehydratase: ilvA (GYO_2400).
* Pimelate <=> Pimeloyl-CoA. ATP + Pimelate + CoA <=> AMP + Diphosphate + Pimeloyl-CoA (R03209, EC 6.2.1.14). Catalysed by 6-carboxyhexanoate--CoA ligase: bioW (GYO_3272).
* 7,8-Dihydroneopterin 3'-triphosphate <=> 6-Pyruvoyltetrahydropterin. 7,8-Dihydroneopterin 3'-triphosphate <=> 6-Pyruvoyltetrahydropterin + Triphosphate (R04286, EC 4.2.3.12). Catalysed by 6-pyruvoyltetrahydropterin/6-carboxytetrahydropterin synthase: queD.
* Ammonia <=> L-Glutamine. ATP + L-Glutamate + Ammonia <=> ADP + Orthophosphate + L-Glutamine (R00253, EC 6.3.1.2). Catalysed by glutamine synthetase: glnA (GYO_2106).
* L-Arginine <=> L-Ornithine + Urea. L-Arginine + H2O <=> L-Ornithine + Urea (R00551, EC 3.5.3.1). Catalysed by arginase: rocF (GYO_4441).
* L-Tyrosine <=> 3-(4-Hydroxyphenyl)pyruvate. L-Tyrosine + H2O + Oxygen <=> 3-(4-Hydroxyphenyl)pyruvate + Ammonia + Hydrogen peroxide (R00729, EC 1.4.3.2). Catalysed by L-amino-acid oxidase: GYO_2300.
* Propanoyl-CoA <=> Propenoyl-CoA. Electron-transferring flavoprotein + Propanoyl-CoA <=> Reduced electron-transferring flavoprotein + Propenoyl-CoA (R04432, EC 1.3.8.1). Catalysed by butyryl-CoA dehydrogenase: GYO_4096.
* 3-Oxopropanoate <=> Acetyl-CoA. 3-Oxopropanoate + CoA + NAD+ <=> Acetyl-CoA + CO2 + NADH + H+ (R00705, EC 1.2.1.18, 1.2.1.27). Catalysed by malonate-semialdehyde dehydrogenase (acetylating) / methylmalonate-semialdehyde dehydrogenase: mmsA (GYO_4383).
* 3-Oxopropanoate <=> Acetyl-CoA. 3-Oxopropanoate + CoA + NADP+ <=> Acetyl-CoA + CO2 + NADPH + H+ (R00706, EC 1.2.1.18). Catalysed by malonate-semialdehyde dehydrogenase (acetylating) / methylmalonate-semialdehyde dehydrogenase: mmsA.
* O-Phospho-L-homoserine <=> L-Threonine. O-Phospho-L-homoserine + H2O <=> L-Threonine + Orthophosphate (R01466, EC 4.2.3.1). Catalysed by threonine synthase: GYO_2852, GYO_3518.
* Reduced FMN <=> FMN. Reduced FMN + NAD+ <=> FMN + NADH + H+ (R05705, EC 1.5.1.39). Catalysed by FMN reductase [NAD(P)H]: GYO_0602.
* L-Ribulose 5-phosphate <=> D-Xylulose 5-phosphate (R05850, EC 5.1.3.4). Catalysed by L-ribulose-5-phosphate 4-epimerase: araD (GYO_3128).
* Long-chain acyl-[acyl-carrier protein] <=> Pimeloyl-[acyl-carrier protein]. Long-chain acyl-[acyl-carrier protein] + 2 Reduced flavodoxin + 3 Oxygen <=> Pimeloyl-[acyl-carrier protein] + n-Alkanal + 2 Oxidized flavodoxin + 3 H2O (R10123, EC 1.14.14.46). Catalysed by pimeloyl-[acyl-carrier protein] synthase: bioI (GYO_3267).
* Acetoacetate <=> (R)-3-Hydroxybutanoate. (R)-3-Hydroxybutanoate + NAD+ <=> Acetoacetate + NADH + H+ (R01361, EC 1.1.1.30). Catalysed by 3-hydroxybutyrate dehydrogenase: yxjF (GYO_4302).
* L-Serine <=> Pyruvate. L-Serine <=> Pyruvate + Ammonia (R00220, EC 4.3.1.17, 4.3.1.19). Catalysed by L-serine dehydratase: sdaAB (GYO_1935), sdaAA (GYO_1936); threonine dehydratase: ilvA.
* 3-Aminopropanal <=> beta-Alanine. 3-Aminopropanal + NAD+ + H2O <=> beta-Alanine + NADH + H+ (R00904, EC 1.2.1.3). Catalysed by aldehyde dehydrogenase (NAD+): GYO_2333, GYO_4287, GYO_4393.
* 8-Amino-7-(carboxyamino)nonanoate <=> Dethiobiotin. 8-Amino-7-(carboxyamino)nonanoate + ATP <=> Dethiobiotin + ADP + Orthophosphate (R12934, EC 6.3.3.3). Catalysed by dethiobiotin synthetase: bioD.
* Decaprenol phosphate + UDP-N-acetyl-D-glucosamine <=> GlcNAc-pyrophosphoryldecaprenol. UDP-N-acetyl-D-glucosamine + Decaprenol phosphate <=> UMP + GlcNAc-pyrophosphoryldecaprenol (R12075, EC 2.7.8.35). Catalysed by UDP-GlcNAc:undecaprenyl-phosphate/decaprenyl-phosphate GlcNAc-1-phosphate transferase: GYO_3905.
* S-Adenosyl-L-methionine <=> S-Adenosyl-L-homocysteine. S-Adenosyl-L-methionine + DNA cytosine <=> S-Adenosyl-L-homocysteine + 5-Methylcytosine in DNA (R04858, EC 2.1.1.37). Catalysed by DNA (cytosine-5)-methyltransferase 1: GYO_0220, GYO_0299.
* 1D-myo-Inositol 3-phosphate <=> myo-Inositol. 1D-myo-Inositol 3-phosphate + H2O <=> myo-Inositol + Orthophosphate (R01187, EC 3.1.3.25). Catalysed by myo-inositol-1(or 4)-monophosphatase: GYO_0347, GYO_1808.
* N4-Acetylaminobutanal <=> 4-Acetamidobutanoate. N4-Acetylaminobutanal + NAD+ + H2O <=> 4-Acetamidobutanoate + NADH + H+ (R05050, EC 1.2.1.3). Catalysed by aldehyde dehydrogenase (NAD+): GYO_2333, GYO_4287, GYO_4393.
* 1-Acyl-sn-glycerol 3-phosphate <=> Phosphatidate. Phosphatidate + CoA <=> 1-Acyl-sn-glycerol 3-phosphate + Acyl-CoA (R02241, EC 2.3.1.51). Catalysed by 1-acyl-sn-glycerol-3-phosphate acyltransferase: GYO_1243.
* [Lipoyl-carrier protein E2]-N6-octanoyl-L-lysine <=> Enzyme N6-(dihydrolipoyl)lysine. [Lipoyl-carrier protein E2]-N6-octanoyl-L-lysine + [Fe-S] cluster scaffold protein carrying a [4Fe-4S]2+ cluster + 2 S-Adenosyl-L-methionine + 2 Reduced [2Fe-2S] ferredoxin + 8 H+ <=> Enzyme N6-(dihydrolipoyl)lysine + [Fe-S] cluster scaffold protein + 2 Hydrogen sulfide + 4 Fe2+ + 2 L-Methionine + 2 5'-Deoxyadenosine + 2 Oxidized [2Fe-2S] ferredoxin (R12423, EC 2.8.1.8). Catalysed by lipoyl synthase: lipA.
* 2,5-Dioxopentanoate <=> 2-Oxoglutarate. 2,5-Dioxopentanoate + NADP+ + H2O <=> 2-Oxoglutarate + NADPH + H+ (R00264, EC 1.2.1.3). Catalysed by aldehyde dehydrogenase (NAD+): GYO_2333, GYO_4287, GYO_4393.
* alpha-D-Glucose 6-phosphate <=> D-Glucose 1-phosphate. D-Glucose 1-phosphate <=> alpha-D-Glucose 6-phosphate (R00959, EC 5.4.2.2). Catalysed by phosphoglucomutase: GYO_1219.
* Digalacturonate <=> D-Galacturonate. Digalacturonate + H2O <=> 2 D-Galacturonate (R07413, EC 3.2.1.67). Catalysed by galacturan 1,4-alpha-galacturonidase: GYO_0973.
* L-Ornithine <=> D-Ornithine (R00672, EC 5.1.1.10). Catalysed by amino-acid racemase: GYO_3777.
* L-Arogenate <=> L-Phenylalanine. L-Arogenate <=> L-Phenylalanine + H2O + CO2 (R00691, EC 4.2.1.51). Catalysed by prephenate dehydratase: pheA.
* L-Glutamate 5-semialdehyde <=> L-Glutamate. L-Glutamate 5-semialdehyde + NADP+ + H2O <=> L-Glutamate + NADPH + H+ (R13148, EC 1.2.1.88). Catalysed by 1-pyrroline-5-carboxylate dehydrogenase: pruA (GYO_4164).
* 2,4-Diacetamido-2,4,6-trideoxy-D-mannopyranose <=> N,N'-Diacetyllegionaminate. 2,4-Diacetamido-2,4,6-trideoxy-D-mannopyranose + Phosphoenolpyruvate + H2O <=> N,N'-Diacetyllegionaminate + Orthophosphate (R10304, EC 2.5.1.101). Catalysed by N,N'-diacetyllegionaminate synthase: GYO_4022.
* Nitrate <=> Nitrite. Nitrate + Hydroquinone <=> Nitrite + Quinone + H2O (R09497, EC 1.7.5.1). Catalysed by nitrate reductase / nitrite oxidoreductase, alpha subunit: GYO_4108; nitrate reductase / nitrite oxidoreductase, beta subunit: narH; nitrate reductase gamma subunit: narI.
* UDP-N-acetyl-alpha-D-glucosamine <=> UDP-N-acetyl-D-mannosamine (R00420, EC 5.1.3.14). Catalysed by UDP-N-acetylglucosamine 2-epimerase (non-hydrolysing): mnaA (GYO_3919).
* Hexadecanoic acid <=> Palmitoyl-CoA. ATP + Hexadecanoic acid + CoA <=> AMP + Palmitoyl-CoA + Diphosphate (R01280, EC 6.2.1.3). Catalysed by long-chain-fatty-acid---CoA ligase: GYO_1325, GYO_3103.
* D-Ribose 5-phosphate <=> 5-Phospho-alpha-D-ribose 1-diphosphate. ATP + D-Ribose 5-phosphate <=> AMP + 5-Phospho-alpha-D-ribose 1-diphosphate (R01049, EC 2.7.6.1). Catalysed by ribose-phosphate pyrophosphokinase: GYO_0062.
* D-Ribose 5-phosphate + D-Glyceraldehyde 3-phosphate + L-Glutamine <=> Pyridoxal phosphate. D-Ribose 5-phosphate + D-Glyceraldehyde 3-phosphate + L-Glutamine <=> Pyridoxal phosphate + L-Glutamate + 3 H2O + Orthophosphate (R10089, EC 4.3.3.6). Catalysed by pyridoxal 5'-phosphate synthase pdxS subunit: GYO_0015, GYO_2287; pyridoxal 5'-phosphate synthase pdxT subunit: GYO_0016, GYO_2286.
* 2-Oxoadipate <=> Glutaryl-CoA. 2-Oxoadipate + CoA + NAD+ <=> Glutaryl-CoA + CO2 + NADH + H+ (R01933, EC 1.2.1.-). Catalysed by dihydrolipoyl dehydrogenase: GYO_1078, GYO_1800, GYO_2651; 2-oxoglutarate dehydrogenase E2 component (dihydrolipoamide succinyltransferase): sucB.
* Malonyl-[acyl-carrier protein] + Hexadecanoyl-[acp] <=> 3-Oxostearoyl-[acp]. Hexadecanoyl-[acp] + Malonyl-[acyl-carrier protein] <=> 3-Oxostearoyl-[acp] + Acyl-carrier protein + CO2 (R07762, EC 2.3.1.179). Catalysed by 3-oxoacyl-[acyl-carrier-protein] synthase II: fabF.
* 3-Oxostearoyl-[acp] <=> (3R)-3-Hydroxyoctadecanoyl-[acyl-carrier protein]. 3-Oxostearoyl-[acp] + NADPH + H+ <=> (3R)-3-Hydroxyoctadecanoyl-[acyl-carrier protein] + NADP+ (R07763, EC 1.1.1.100). Catalysed by 3-oxoacyl-[acyl-carrier protein] reductase: fabG, GYO_2042, GYO_3185, GYO_3594.
* (3R)-3-Hydroxyoctadecanoyl-[acyl-carrier protein] <=> (2E)-Octadecenoyl-[acp]. (3R)-3-Hydroxyoctadecanoyl-[acyl-carrier protein] <=> (2E)-Octadecenoyl-[acp] + H2O (R07764, EC 2.3.1.-, 4.2.1.-). Catalysed by 3-hydroxyacyl-[acyl-carrier-protein] dehydratase: fabZ.
* (2E)-Octadecenoyl-[acp] <=> Octadecanoyl-[acyl-carrier protein]. (2E)-Octadecenoyl-[acp] + NADH + H+ <=> Octadecanoyl-[acyl-carrier protein] + NAD+ (R07765, EC 1.3.1.9). Catalysed by enoyl-[acyl-carrier protein] reductase I: GYO_1477.
* Octanoic acid <=> [Lipoyl-carrier protein E2]-N6-octanoyl-L-lysine. ATP + Octanoic acid + Lipoyl-carrier protein E2 <=> [Lipoyl-carrier protein E2]-N6-octanoyl-L-lysine + AMP + Diphosphate (R12429, EC 6.3.1.20). Catalysed by lipoate---protein ligase: GYO_1323.
* Retinol <=> Retinal. Retinol + NAD+ <=> Retinal + NADH + H+ (R02124, EC 1.1.1.1). Catalysed by S-(hydroxymethyl)glutathione dehydrogenase / alcohol dehydrogenase: adhB (GYO_2928).
* CoA <=> Acyl-carrier protein. CoA + Apo-[acyl-carrier protein] <=> Adenosine 3',5'-bisphosphate + Acyl-carrier protein (R01625, EC 2.7.8.7, 2.7.8.-). Catalysed by holo-[acyl-carrier protein] synthase: acpS (GYO_0683); 4'-phosphopantetheinyl transferase: GYO_0570.
* Butanoyl-CoA <=> Acetoacetyl-CoA. Butanoyl-CoA + Acetoacetate <=> Butanoic acid + Acetoacetyl-CoA (R01365, EC 2.8.3.9). Catalysed by acetate CoA/acetoacetate CoA-transferase alpha subunit: GYO_2381; acetate CoA/acetoacetate CoA-transferase beta subunit: GYO_2380.
* Acetoacetyl-CoA <=> Acetoacetate. Succinyl-CoA + Acetoacetate <=> Succinate + Acetoacetyl-CoA (R00410, EC 2.8.3.5). Catalysed by 3-oxoacid CoA-transferase subunit A: scoA (GYO_4304); 3-oxoacid CoA-transferase subunit B: scoB (GYO_4303).
* Acetoacetyl-CoA <=> Acetoacetate. Acetoacetyl-CoA + Acetate <=> Acetoacetate + Acetyl-CoA (R01359, EC 2.8.3.8). Catalysed by acetate CoA/acetoacetate CoA-transferase alpha subunit: GYO_2381; acetate CoA/acetoacetate CoA-transferase beta subunit: GYO_2380.
* Acetoacetyl-CoA <=> (S)-3-Hydroxybutanoyl-CoA. (S)-3-Hydroxybutanoyl-CoA + NADP+ <=> Acetoacetyl-CoA + NADPH + H+ (R01976, EC 1.1.1.157). Catalysed by 3-hydroxybutyryl-CoA dehydrogenase: mmgB.
* 3-Oxopropanoate <=> beta-Alanine. beta-Alanine + 2-Oxoglutarate <=> 3-Oxopropanoate + L-Glutamate (R00908, EC 2.6.1.19). Catalysed by 4-aminobutyrate aminotransferase / (S)-3-amino-2-methylpropionate transaminase / 5-aminovalerate transaminase: gabT.
* Propanoyl-CoA <=> Propanoyl phosphate. Propanoyl-CoA + Orthophosphate <=> Propanoyl phosphate + CoA (R00921, EC 2.3.1.8). Catalysed by phosphate acetyltransferase: pta.
* Propanoyl-CoA <=> 2-Methylacetoacetyl-CoA. Propanoyl-CoA + Acetyl-CoA <=> CoA + 2-Methylacetoacetyl-CoA (R00927, EC 2.3.1.16). Catalysed by acetyl-CoA acyltransferase: GYO_3585.
* Propanoyl-CoA <=> Enzyme N6-(S-propyldihydrolipoyl)lysine. Propanoyl-CoA + Enzyme N6-(dihydrolipoyl)lysine <=> CoA + Enzyme N6-(S-propyldihydrolipoyl)lysine (R10998, EC 2.3.1.168). Catalysed by 2-oxoisovalerate dehydrogenase E2 component (dihydrolipoyl transacylase): GYO_2648.
* Fumarate <=> L-Aspartate. L-Aspartate <=> Fumarate + Ammonia (R00490, EC 4.3.1.1). Catalysed by aspartate ammonia-lyase: aspA (GYO_2593).
* L-Glutamate <=> L-Glutamine. L-Glutamine + H2O <=> L-Glutamate + Ammonia (R00256, EC 3.5.1.2, 6.3.5.5). Catalysed by glutaminase: GYO_0441, GYO_1825; carbamoyl-phosphate synthase large subunit: GYO_1428, GYO_1901; carbamoyl-phosphate synthase small subunit: GYO_1427, GYO_1900; phosphoribosylformylglycinamidine synthase subunit PurQ / glutaminase: purQ.
* 2-Oxoglutaramate <=> 2-Oxoglutarate. 2-Oxoglutaramate + H2O <=> 2-Oxoglutarate + Ammonia (R00269, EC 3.5.1.3). Catalysed by omega-amidase: GYO_1684.
* L-Glutamate <=> D-Glutamate (R00260, EC 5.1.1.3). Catalysed by glutamate racemase: murI (GYO_3085).
* 2-Oxoglutarate <=> L-Glutamate. 2 L-Glutamate + NADP+ <=> L-Glutamine + 2-Oxoglutarate + NADPH + H+ (R00114, EC 1.4.1.13). Catalysed by glutamate synthase (NADPH) large chain: gltA; glutamate synthase (NADPH) small chain: gltB.
* L-Glutamate <=> (S)-1-Pyrroline-5-carboxylate. (S)-1-Pyrroline-5-carboxylate + NAD+ + 2 H2O <=> L-Glutamate + NADH + H+ (R00707, EC 1.2.1.88). Catalysed by 1-pyrroline-5-carboxylate dehydrogenase: pruA.
* 2-Oxoglutarate <=> L-Glutamate. L-Glutamate + NAD+ + H2O <=> 2-Oxoglutarate + Ammonia + NADH + H+ (R00243, EC 1.4.1.2). Catalysed by glutamate dehydrogenase: gudB (GYO_2528), rocG (GYO_4166).
* Glyoxylate <=> Glycolate. Glycolate + NADP+ <=> Glyoxylate + NADPH + H+ (R00465, EC 1.1.1.79). Catalysed by glyoxylate/hydroxypyruvate/2-ketogluconate reductase: GYO_3802.
* (4R)-4-Hydroxy-2-oxoglutarate <=> L-erythro-4-Hydroxyglutamate. L-erythro-4-Hydroxyglutamate + 2-Oxoglutarate <=> (4R)-4-Hydroxy-2-oxoglutarate + L-Glutamate (R05052, EC 2.6.1.1). Catalysed by aspartate aminotransferase: aspB; aspartate aminotransferase: GYO_1248.
* L-erythro-4-Hydroxyglutamate <=> L-1-Pyrroline-3-hydroxy-5-carboxylate. L-1-Pyrroline-3-hydroxy-5-carboxylate + NAD+ + 2 H2O <=> L-erythro-4-Hydroxyglutamate + NADH + H+ (R04444, EC 1.2.1.88). Catalysed by 1-pyrroline-5-carboxylate dehydrogenase: pruA.
* L-erythro-4-Hydroxyglutamate <=> L-1-Pyrroline-3-hydroxy-5-carboxylate. L-1-Pyrroline-3-hydroxy-5-carboxylate + NADP+ + 2 H2O <=> L-erythro-4-Hydroxyglutamate + NADPH + H+ (R04445, EC 1.2.1.88). Catalysed by 1-pyrroline-5-carboxylate dehydrogenase: pruA.
* L-erythro-4-Hydroxyglutamate <=> L-4-Hydroxyglutamate semialdehyde. L-erythro-4-Hydroxyglutamate + NADH + H+ <=> L-4-Hydroxyglutamate semialdehyde + NAD+ + H2O (R05051, EC 1.2.1.88). Catalysed by 1-pyrroline-5-carboxylate dehydrogenase: pruA.
* (4R)-4-Hydroxy-2-oxoglutarate <=> L-erythro-4-Hydroxyglutamate. D-Aspartate + (4R)-4-Hydroxy-2-oxoglutarate <=> Oxaloacetate + L-erythro-4-Hydroxyglutamate (R05053, EC 2.6.1.21). Catalysed by D-alanine transaminase: dat (GYO_1258).
